One subsystem of Path2Models BMID000000142595, a genome-scale metabolic model of Streptococcus dysgalactiae subsp. equisimilis (strain ATCC 12394 / D166B): 16 reactions and 14 genes.
The model assigns no subsystems; reactions are grouped by the KEGG pathway of their KEGG reaction, so a group may be only a fragment of its pathway. Arrows are two-way because the pipeline did not curate directions.

reaction | equation | compartment | EC | gene rule | PMID
D-fructose-1,6-bisphosphate D-glyceraldehyde-3-phosphate-lyase (glycerone-phosphate-forming) | D-fructofuranose 1,6-bisphosphate(4-) <=> D-glyceraldehyde 3-phosphate + glycerone phosphate | intracellular | 4.1.2.13 | SDE12394_01450 or SDE12394_01570 | -
D-glyceraldehyde-3-phosphate:NAD+ oxidoreductase (phosphorylating) | H(+) + NADH(2-) + 3-phosphonato-D-glyceroyl phosphate(4-) <=> D-glyceraldehyde 3-phosphate + NAD(+) + phosphate | intracellular | 1.2.1.12, 1.2.1.13, 1.2.1.59 | SDE12394_09620 | -
D-glyceraldehyde-3-phosphate aldose-ketose-isomerase | glycerone phosphate <=> D-glyceraldehyde 3-phosphate | intracellular | 5.3.1.1 | SDE12394_01455 or SDE12394_03375 | -
Sedoheptulose-7-phosphate:D-glyceraldehyde-3-phosphate glycolaldehyde transferase | sedoheptulose 7-phosphate(2-) + D-glyceraldehyde 3-phosphate <=> D-xylulose 5-phosphate(2-) + D-ribose 5-phosphate | intracellular | 2.2.1.1 | SDE12394_08675 | -
D-ribose-5-phosphate aldose-ketose-isomerase | D-ribulose 5-phosphate(2-) <=> D-ribose 5-phosphate | intracellular | 5.3.1.20, 5.3.1.6 | SDE12394_06255 | -
D-Ribulose-5-phosphate 3-epimerase | D-xylulose 5-phosphate(2-) <=> D-ribulose 5-phosphate(2-) | intracellular | 5.1.3.1 | SDE12394_09670 | -
D-Fructose 6-phosphate:D-glyceraldehyde-3-phosphate glycolaldehyde transferase | D-xylulose 5-phosphate(2-) + D-erythrose 4-phosphate(2-) <=> D-glyceraldehyde 3-phosphate + beta-D-fructofuranose 6-phosphate(2-) | intracellular | 2.2.1.1 | SDE12394_08675 | -
D-glyceraldehyde-3-phosphate:NADP+ oxidoreductase (phosphorylating) | H(+) + 3-phosphonato-D-glyceroyl phosphate(4-) + NADPH <=> NADP(+) + D-glyceraldehyde 3-phosphate + phosphate | intracellular | 1.2.1.13, 1.2.1.59 | SDE12394_09620 | -
D-Fructose-1,6-bisphosphate 1-phosphohydrolase | H2O + D-fructofuranose 1,6-bisphosphate(4-) <=> beta-D-fructofuranose 6-phosphate(2-) + phosphate | intracellular | 3.1.3.11 | SDE12394_06085 | -
(S)-malate:NAD+ oxidoreductase (decarboxylating) | NAD(+) + (S)-malate <=> NADH(2-) + CO(2) + pyruvate | intracellular | 1.1.1.38, 1.1.1.39, 1.1.1.40, 4.1.1.3 | SDE12394_04930 | -
phosphate:oxaloacetate carboxy-lyase (adding phosphate;phosphoenolpyruvate-forming) | H(+) + oxaloacetate + phosphate <=> CO(2) + H2O + phosphoenolpyruvate | intracellular | 4.1.1.31 | SDE12394_03325 | -
ATP:oxaloacetate carboxy-lyase (transphosphorylating;phosphoenolpyruvate-forming) | CO(2) + ADP + phosphoenolpyruvate <=> ATP + oxaloacetate | intracellular | 4.1.1.49 | SDE12394_03325 | -
ATP:pyruvate,phosphate phosphotransferase | pyruvate + ATP + phosphate <=> H(+) + diphosphate(3-) + AMP + phosphoenolpyruvate | intracellular | 2.7.9.1 | SDE12394_09095 | -
L-Alanine:2-oxoglutarate aminotransferase | pyruvate + L-glutamate <=> 2-oxoglutarate + L-alanine zwitterion | intracellular | 2.6.1.2 | SDE12394_09140 | -
Sedoheptulose 1,7-bisphosphate D-glyceraldehyde-3-phosphate-lyase | D-erythrose 4-phosphate(2-) + glycerone phosphate <=> sedoheptulose 1,7-bisphosphate(4-) | intracellular | 4.1.2.-, 4.1.2.13 | SDE12394_01450 or SDE12394_01570 | -
ATP:3-phospho-D-glycerate 1-phosphotransferase | 3-phosphonato-D-glyceroyl phosphate(4-) + ADP <=> 3-phospho-D-glycerate + ATP | intracellular | 2.7.2.3 | SDE12394_09610 | -

Subsystem: Carbon fixation in photosynthetic organisms